AGORA2 Escherichia coli KTE123: Vitamin B6 metabolism
Organism: Escherichia coli KTE123
15 reactions and 27 genes.

1. Erythrose 4-phosphate dehydrogenase, EC 1.2.1.72
   D-Erythrose 4-phosphate + Water + Nicotinamide adenine dinucleotide <-> 4-Phospho-D-erythronate + 2 proton + Nicotinamide adenine dinucleotide - reduced  (cytosol)
   Genes: (A1YA_RS06540 or A1YA_RS05035) or (WP_000218482.1 or A1YA_RS21685)

2. Erythronate 4-phosphate (4per) dehydrogenase, EC 1.1.1.290
   4-Phospho-D-erythronate + Nicotinamide adenine dinucleotide <-> proton + Nicotinamide adenine dinucleotide - reduced + 2-Oxo-3-hydroxy-4-phosphobutanoate  (cytosol)
   Genes: 1182712.3.1066_4.peg or 1182712.3.3314_4.peg or 1182712.3.386_4.peg or 1182712.3.4673_3.peg

3. O-Phospho-4-hydroxy-L-threonine:2-oxoglutarate aminotransferase, EC 2.6.1.52
   L-glutamate + 2-Oxo-3-hydroxy-4-phosphobutanoate <-> 2-Oxoglutarate + O-Phospho-4-hydroxy-L-threonine  (cytosol)
   Genes: 1182712.3.3204.peg

4. 4-Hydroxy-L-threonine synthase, EC 4.2.3.1
   Water + O-Phospho-4-hydroxy-L-threonine -> 4-Hydroxy-L-threonine + hydrogenphosphate  (cytosol)
   Genes: A1YA_RS13350 or WP_000781042.1

5. NAD-dependent threonine 4-phosphate dehydrogenase, EC 1.1.1.262
   Nicotinamide adenine dinucleotide + O-Phospho-4-hydroxy-L-threonine <-> 2-Amino-3-oxo-4-phosphonooxybutyrate + proton + Nicotinamide adenine dinucleotide - reduced  (cytosol)
   Genes: 1182712.3.2295_6.peg

6. 4-hydroxythreonine-4-phosphate dehydrogenase, EC 1.1.1.262
   2-Amino-3-oxo-4-phosphonooxybutyrate + proton -> 3-Amino-2-oxopropyl phosphate + Carbon dioxide  (cytosol)
   Genes: A1YA_RS09935 or WP_000241229.1 or WP_001059575.1 or A1YA_RS13115

7. pyridoxine 5-phosphate synthase, EC 2.6.99.2
   3-Amino-2-oxopropyl phosphate + 1-deoxy-D-xylulose 5-phosphate -> 2 Water + proton + Pyridoxine 5-phosphate + hydrogenphosphate  (cytosol)
   Genes: 1182712.3.4934.peg

8. Pyridoxine 5-Phosphate Oxidase, EC 1.4.3.5
   O2 + Pyridoxine 5-phosphate -> Hydrogen peroxide + Pyridoxal 5-phosphate  (cytosol)
   Genes: 1182712.3.3891.peg

9. Pyridoxal 5-Phosphate Phosphatase, EC 3.1.3.74
   Water + Pyridoxal 5-phosphate -> hydrogenphosphate + Pyridoxal  (cytosol)
   Genes: 1182712.3.3036_16.peg

10. Pyridoxal Kinase, EC 2.7.1.35
   ATP + Pyridoxal -> ADP + proton + Pyridoxal 5-phosphate  (cytosol)
   Genes: 1182712.3.3889_11.peg or 1182712.3.4808_11.peg

11. pyridoxine 5-phosphate oxidase (anaerboic, EC 1.4.3.5
   Nicotinamide adenine dinucleotide + Pyridoxine 5-phosphate -> proton + Nicotinamide adenine dinucleotide - reduced + Pyridoxal 5-phosphate  (cytosol)

12. 4-(phosphonooxy)threonine:NAD oxidoreductase
   Nicotinamide adenine dinucleotide + O-Phospho-4-hydroxy-L-threonine <-> 3-Amino-2-oxopropyl phosphate + Carbon dioxide + Nicotinamide adenine dinucleotide - reduced  (cytosol)
   Genes: WP_000241229.1 or A1YA_RS09935 or A1YA_RS13115 or WP_001059575.1

13. Pyridoxamine Kinase, EC 2.7.1.35
   ATP + Pyridoxamine -> ADP + proton + Pyridoxamine 5-phosphate  (cytosol)
   Genes: (WP_001296097.1 or A1YA_RS01350 or A1YA_RS05720) or (A1YA_RS13355 or WP_000241660.1)

14. Pyridoxamine 5-Phosphate Oxidase, EC 1.4.3.5
   Water + O2 + Pyridoxamine 5-phosphate -> Hydrogen peroxide + Ammonium + Pyridoxal 5-phosphate  (cytosol)
   Genes: A1YA_RS05710

15. Pyridoxine Kinase, EC 2.7.1.35
   ATP + Pyridoxine -> ADP + proton + Pyridoxine 5-phosphate  (cytosol)
   Genes: (A1YA_RS05720 or A1YA_RS01350 or WP_001296097.1) or (A1YA_RS13355 or WP_000241660.1)

Genes: A1YA_RS13350, WP_000781042.1, A1YA_RS09935, WP_000241229.1, WP_001059575.1, A1YA_RS13115, A1YA_RS06540, A1YA_RS05035, WP_000218482.1, A1YA_RS21685, 1182712.3.3204.peg, 1182712.3.3891.peg, 1182712.3.4934.peg, 1182712.3.1066_4.peg, 1182712.3.3314_4.peg, 1182712.3.386_4.peg, 1182712.3.4673_3.peg, 1182712.3.2295_6.peg, A1YA_RS05710, WP_001296097.1, A1YA_RS01350, A1YA_RS05720, A1YA_RS13355, WP_000241660.1, 1182712.3.3889_11.peg, 1182712.3.4808_11.peg, 1182712.3.3036_16.peg